Pathway: Degradation of flavonoids - Enterobacter hormaechei NCTC 9394
KEGG pathway eclo00946
Organism: Enterobacter hormaechei NCTC 9394 (Prokaryotes > Bacteria > Enterobacteria > Enterobacter)
Genes are placed on KEGG's reference pathway by orthology. The organism may not use every step.
Class: Metabolism > Biosynthesis of other secondary metabolites

Reactions:
  Daidzin => Daidzein. Daidzin + H2O <=> Daidzein + beta-D-Glucose (R13051, EC 3.2.1.21). Catalysed by beta-glucosidase: ENC_40350.
  Genistin => Genistein. Genistin + H2O <=> Genistein + beta-D-Glucose (R13052, EC 3.2.1.21). Catalysed by beta-glucosidase: ENC_40350.
  Isoquercitrin => Quercetin. Isoquercitrin + H2O <=> Quercetin + beta-D-Glucose (R13065, EC 3.2.1.21). Catalysed by beta-glucosidase: ENC_40350.
  Naringenin 7-O-beta-D-glucoside => Naringenin. Naringenin 7-O-beta-D-glucoside + H2O <=> Naringenin + beta-D-Glucose (R13081, EC 3.2.1.21). Catalysed by beta-glucosidase: ENC_40350.
